Folate biosynthesis in Bacillus megaterium WSH-002
Subsystem of Path2Models BMID000000142083, a genome-scale metabolic model of Bacillus megaterium WSH-002. It holds 26 reactions and 17 genes.
The model assigns no subsystems; reactions are grouped by the KEGG pathway of their KEGG reaction, so a group may be only a fragment of its pathway. Arrows are two-way because the pipeline did not curate directions.

reaction | equation | compartment | EC | gene rule | PMID
dihydrofolate:NAD+ oxidoreductase | H(+) + NADH(2-) + folate <=> dihydrofolate(2-) + NAD(+) | intracellular | 1.5.1.3 | BMWSH_1166 | -
5,6,7,8-tetrahydrofolate:NAD+ oxidoreductase | H(+) + NADH(2-) + dihydrofolate(2-) <=> (6S)-5,6,7,8-tetrahydrofolate + NAD(+) | intracellular | 1.5.1.3 | BMWSH_1166 | -
5,6,7,8-tetrahydrofolate:NAD+ oxidoreductase | 2 H(+) + 2 NADH(2-) + folate <=> (6S)-5,6,7,8-tetrahydrofolate + 2 NAD(+) | intracellular | 1.5.1.3 | BMWSH_1166 | -
5,6,7,8-tetrahydrofolate:NADP+ oxidoreductase | H(+) + dihydrofolate(2-) + NADPH <=> NADP(+) + (6S)-5,6,7,8-tetrahydrofolate | intracellular | 1.5.1.3 | BMWSH_1166 | -
dihydrofolate:NADP+ oxidoreductase | H(+) + NADPH + folate <=> dihydrofolate(2-) + NADP(+) | intracellular | 1.5.1.3 | BMWSH_1166 | -
7,8-dihydropteroate:L-glutamate ligase (ADP-forming) | H(+) + dihydrofolate(2-) + ADP + phosphate <=> ATP + L-glutamate + 7,8-dihydropteroate | intracellular | 6.3.2.12, 6.3.2.17 | BMWSH_0575 | -
2-amino-4-hydroxy-6-hydroxymethyl-7,8-dihydropteridine-diphosphate:4-aminobenzoate 2-amino-4-hydroxydihydropteridine-6-methenyltransferase | 2-Amino-4-hydroxy-6-hydroxymethyl-7,8-dihydropteridine diphosphate + 4-aminobenzoate <=> diphosphate(3-) + 7,8-dihydropteroate | intracellular | 2.5.1.15 | BMWSH_4423 | -
2-amino-4-hydroxy-6-hydroxymethyl-7,8-dihydropteridine:4-aminobenzoate 2-amino-4-hydroxydihydropteridine-6-methenyltransferase | H2O + 7,8-dihydropteroate <=> 4-aminobenzoate + 2-amino-6-(hydroxymethyl)-7,8-dihydropteridin-4-ol | intracellular | 2.5.1.15 | BMWSH_4423 | -
ATP:2-amino-4-hydroxy-6-hydroxymethyl-7,8-dihydropteridine 6'-pyrophosphotransferase | H(+) + 2-Amino-4-hydroxy-6-hydroxymethyl-7,8-dihydropteridine diphosphate + AMP <=> ATP + 2-amino-6-(hydroxymethyl)-7,8-dihydropteridin-4-ol | intracellular | 2.7.6.3 | BMWSH_5132 | -
2-amino-4-hydroxy-6-(D-erythro-1,2,3-trihydroxypropyl)-7,8-dihydropteridine glycolaldehyde-lyase | 7,8-dihydroneopterin <=> glycolaldehyde + 2-amino-6-(hydroxymethyl)-7,8-dihydropteridin-4-ol | intracellular | 4.1.2.25 | BMWSH_5133 | -
4-amino-4-deoxychorismate pyruvate-lyase | H(+) + pyruvate + 4-aminobenzoate <=> 4-amino-4-deoxychorismate(1-) | intracellular | 4.1.3.38 | BMWSH_5134 | -
chorismate:L-glutamine aminotransferase | chorismate(2-) + L-glutamine zwitterion <=> 4-amino-4-deoxychorismate(1-) + L-glutamate | intracellular | 2.6.1.85 | BMWSH_5136 | -
Tetrahydrofolyl-[Glu](n):L-glutamate gamma-ligase (ADP-forming) | Tetrahydrofolyl-[Glu](n) + ATP + L-glutamate <=> Tetrahydrofolyl-[Glu](n) + ADP + phosphate | intracellular | 6.3.2.17 | BMWSH_0575 | -
Tetrahydrofolate:L-glutamate gamma-ligase (ADP-forming) | ATP + (6S)-5,6,7,8-tetrahydrofolate + L-glutamate <=> a tetrahydrofolate-glutamate + ADP + phosphate | intracellular | 6.3.2.17 | BMWSH_0575 | -
GTP 8,9-lyase (cyclic pyranopterin monophosphate-forming) | H2O + GTP <=> diphosphate(3-) + cyclic pyranopterin monophosphate hydrate | intracellular | 4.1.99.18 | BMWSH_0239 or BMWSH_1436 | -
5,6,7,8-tetrahydrofolate:NADP+ oxidoreductase | 2 H(+) + 2 NADPH + folate <=> 2 NADP(+) + (6S)-5,6,7,8-tetrahydrofolate | intracellular | 1.5.1.3 | BMWSH_1166 | -
7-aminomethyl-7-carbaguanine:NADP+ oxidoreductase | 3 H(+) + 7-cyano-7-deazaguanine + 2 NADPH <=> 7-ammoniomethyl-7-deazaguanine + 2 NADP(+) | intracellular | 1.7.1.13 | BMWSH_3959 | -
GTP 8,9-hydrolase | H(+) + H2O + GTP <=> Formamidopyrimidine nucleoside triphosphate | intracellular | 3.5.4.16 | BMWSH_0900 or BMWSH_4149 | -
formamidopyrimidine nucleoside triphosphate amidohydrolase | H2O + Formamidopyrimidine nucleoside triphosphate <=> 2 H(+) + formate + triaminopyrimidine triphosphate | intracellular | 3.5.4.16 | BMWSH_0900 or BMWSH_4149 | -
2,5-Diaminopyrimidine nucleoside triphosphate mutase | H(+) + triaminopyrimidine triphosphate <=> 2,5-Diamino-6-(5'-triphosphoryl-3',4'-trihydroxy-2'-oxopentyl)- amino-4-oxopyrimidine | intracellular | 3.5.4.16 | BMWSH_0900 or BMWSH_4149 | -
2-Amino-4-hydroxy-6-(erythro-1,2,3-trihydroxypropyl) dihydropteridine triphosphate hydrolase | H(+) + H2O + 7,8-dihydroneopterin 3'-triphosphate(4-) <=> 2,5-Diamino-6-(5'-triphosphoryl-3',4'-trihydroxy-2'-oxopentyl)- amino-4-oxopyrimidine | intracellular | 3.5.4.16 | BMWSH_0900 or BMWSH_4149 | -
7-carboxy-7-carbaguanine:ammonia ligase (ADP-forming) | H(+) + H2O + 7-cyano-7-deazaguanine + ADP + phosphate <=> NH4(+) + ATP + 7-carboxy-7-deazaguanine | intracellular | 6.3.4.20 | BMWSH_3962 | -
6-carboxy-5,6,7,8-tetrahydropterin ammonia-lyase | H(+) + 6-carboxy-5,6,7,8-tetrahydropterin <=> NH4(+) + 7-carboxy-7-deazaguanine | intracellular | 4.3.99.3 | BMWSH_3960 | -
2-Amino-4-hydroxy-6-(erythro-1,2,3-trihydroxypropyl) dihydropteridine triphosphate phosphohydrolase (alkaline optimum) | 3 H2O + 7,8-dihydroneopterin 3'-triphosphate(4-) <=> 2 H(+) + 3 phosphate + 7,8-dihydroneopterin | intracellular | 3.1.3.1 | BMWSH_0183 or BMWSH_4018 | -
2-amino-4-hydroxy-6-(erythro-1,2,3-trihydroxypropyl) dihydropteridine triphosphate lyase | H(+) + triphosphate(4-) + 6-pyruvoyl-5,6,7,8-tetrahydropterin <=> H(+) + 7,8-dihydroneopterin 3'-triphosphate(4-) | intracellular | 4.2.3.12 | BMWSH_3961 | -
7,8-dihydroneopterin 3'-triphosphate acetaldehyde-lyase (6-carboxy-5,6,7,8-tetrahydropterin and triphosphate-forming) | H(+) + H2O + 7,8-dihydroneopterin 3'-triphosphate(4-) <=> 2 H(+) + 6-carboxy-5,6,7,8-tetrahydropterin + triphosphate(4-) + acetaldehyde | intracellular | 4.1.2.50 | BMWSH_3961 | -